Amino sugar and nucleotide sugar metabolism in Rubrobacter xylanophilus DSM 9941
Subsystem of KBase model GCF_000014185.1, a genome-scale metabolic model of Rubrobacter xylanophilus DSM 9941. It holds 12 reactions and 12 genes.
The model file names no subsystems; reactions are grouped by the subsystem or pathway that their identifiers have in BiGG, VMH, KEGG or MetaCyc, so a group may be only a fragment of its pathway.

1. N-Acetyl-D-glucosamine-6-phosphate amidohydrolase (rxn01484_c0), EC 3.5.1.25
   H2O + N-Acetyl-D-glucosamine 6-phosphate <-> Acetate + D-Glucosamine phosphate  (cytosol)
   Genes: RXYL_RS03280
   KEGG R02059

2. D-glucosamine-6-phosphate aminohydrolase (ketol isomerizing) (rxn00552_c0), EC 3.5.99.6
   H2O + D-Glucosamine phosphate -> NH3 + D-fructose-6-phosphate  (cytosol)
   Genes: RXYL_RS08805
   KEGG R00765

3. D-Glucosamine 1-phosphate 1,6-phosphomutase (rxn01485_c0), EC 5.4.2.10
   D-Glucosamine1-phosphate <-> D-Glucosamine phosphate  (cytosol)
   Genes: RXYL_RS10635
   KEGG R02060

4. UDP-6-sulfo-6-deoxyglucose sulfohydrolase (rxn04027_c0), EC 3.13.1.1
   UDP-glucose + Sulfite <-> H2O + UDP-6-sulfoquinovose  (cytosol)
   Genes: RXYL_RS06300
   KEGG R05775

5. UDP-N-acetylmuramate:NADP+ oxidoreductase (rxn02285_c0), EC 1.1.1.158, 1.3.1.98
   NADP + UDP-MurNAc <-> NADPH + H+ + UDP-N-acetylglucosamine enolpyruvate  (cytosol)
   Genes: RXYL_RS14020
   KEGG R03192

6. Phosphoenolpyruvate:UDP-N-acetyl-D-glucosamine 1-carboxyvinyl-transferase (rxn00461_c0), EC 2.5.1.7
   UDP-N-acetylglucosamine + Phosphoenolpyruvate <-> Phosphate + UDP-N-acetylglucosamine enolpyruvate  (cytosol)
   Genes: RXYL_RS08335
   KEGG R00660

7. chitobiose N-acetylglucosaminohydrolase (rxn00016_c0), EC 3.2.1.52
   H2O + Chitobiose -> 2 N-Acetyl-D-glucosamine  (cytosol)
   Genes: RXYL_RS03135
   KEGG R00022

8. Acetyl-CoA:D-glucosamine-1-phosphate N-acetyltransferase (rxn03638_c0), EC 2.3.1.157
   Acetyl-CoA + D-Glucosamine1-phosphate -> CoA + H+ + N-Acetyl-D-glucosamine1-phosphate  (cytosol)
   Genes: RXYL_RS04500
   KEGG R05332

9. UTP:N-acetyl-alpha-D-glucosamine-1-phosphate uridylyltransferase (rxn00293_c0), EC 2.7.7.23
   UTP + N-Acetyl-D-glucosamine1-phosphate <-> PPi + UDP-N-acetylglucosamine  (cytosol)
   Genes: RXYL_RS04500
   KEGG R00416

10. UDP-N-acetyl-D-glucosamine 2-epimerase (rxn00292_c0), EC 3.2.1.183, 5.1.3.14
   H2O + UDP-N-acetylglucosamine -> UDP + N-Acetyl-D-mannosamine  (cytosol)
   Genes: RXYL_RS13100
   KEGG R00414

11. UDP-N-acetyl-D-glucosamine 4-epimerase (rxn00295_c0), EC 5.1.3.2, 5.1.3.7
   UDP-N-acetylglucosamine <-> UDP-N-acetyl-D-galactosamine  (cytosol)
   Genes: RXYL_RS00290 and RXYL_RS04735 and RXYL_RS15545
   KEGG R00418

12. UDP-N-acetyl-D-glucosamine 2-epimerase (rxn00297_c0), EC 5.1.3.14
   UDP-N-acetylglucosamine <-> UDP-N-acetyl-D-mannosamine  (cytosol)
   Genes: RXYL_RS13100
   KEGG R00420